A KEGG organism pathway
Organism: Burkholderia sp. PAMC 28687 (Prokaryotes > Bacteria > Betaproteobacteria > Burkholderia)
Derived from the reference map by orthology, which does not show that the pathway is active here.

[Genes]
  secY (AX768_14145): preprotein translocase subunit SecY [K03076]
  AX768_14325: preprotein translocase subunit SecE [K03073]
  AX768_10050: preprotein translocase subunit SecG [K03075]
  AX768_01395: preprotein translocase subunit SecD [K03072]
  AX768_01390: preprotein translocase subunit SecF [K03074]
  AX768_01400: preprotein translocase subunit YajC [K03210]
  secA (AX768_13150): preprotein translocase subunit SecA [K03070; EC 7.4.2.8]
  AX768_00515: preprotein translocase subunit SecB [K03071]
  AX768_12950: signal recognition particle [K03106; EC 3.6.5.4]
  ffs (AX768_08215): signal recognition particle sRNA small type [K01983]
  AX768_00685: signal recognition particle-docking protein FtsY [K03110]
  tatA (AX768_13810): preprotein translocase subunit SecA [K03116]
  tatB (AX768_13805): preprotein translocase [K03117]
  AX768_13800: twin-arginine protein translocation system subunit TatC [K03118]
  AX768_08350: S26 family signal peptidase [K03100; EC 3.4.21.89]
  AX768_10745: S26 family signal peptidase [K03100; EC 3.4.21.89]
  AX768_02960: signal peptidase II [K03101; EC 3.4.23.36]

Name of this pathway: Protein export - Burkholderia sp. PAMC 28687
KEGG pathway bui03060
Class: Genetic Information Processing > Folding, sorting and degradation
